Path2Models BMID000000141340: Reactions with no subsystem (part 1 of 3)
Organism: Corynebacterium glutamicum (strain R)
396 reactions and 177 genes.

1. O3-acetyl-L-serine:thiosulfate 2-amino-2-carboxyethyltransferase (reducing, L-cysteine-forming), EC 2.5.1.47, 2.5.1.49, 4.2.99.8
   H(+) + thioredoxin + trioxidosulfanidosulfate(1-) + O-acetyl-L-serine zwitterion <-> thioredoxin disulfide + acetate + L-cysteine zwitterion + HSO(3)(-)  (intracellular)
   Genes: cgR_2018 or cgR_2465 or cgR_0775

2. citrate oxaloacetate-lyase (forming acetate from the pro-S carboxymethyl group of citrate), EC 4.1.3.6
   citrate <-> acetate + oxaloacetate  (intracellular)
   Genes: cgR_0977 or cgR_0943

3. MNXR62394_i, EC 1.2.5.1
   H2O + pyruvate + L-glutamine residue <-> CO(2) + an ubiquinol + acetate  (intracellular)
   Genes: MetaCyc_GJBE_2210_MONOMER or MetaCyc_GJBE_2635_MONOMER

4. MNXR64189_i, EC 1.3.5.1
   succinate(2-) + L-glutamine residue <-> an ubiquinol + fumarate(2-)  (intracellular)
   Genes: MetaCyc_GJBE_464_MONOMER

5. MNXR63900_i, EC 1.1.5.3
   L-glutamine residue + sn-glycerol 3-phosphate(2-) <-> an ubiquinol + glycerone phosphate  (intracellular)
   Genes: MetaCyc_GJBE_1768_MONOMER

6. MNXR63948_i, EC 1.3.5.2, 1.3.99.11
   (S)-dihydroorotate + L-glutamine residue <-> an ubiquinol + orotate  (intracellular)
   Genes: MetaCyc_GJBE_1650_MONOMER

7. succinate:acceptor oxidoreductase, EC 1.3.99.1
   AH2 + fumarate(2-) <-> succinate(2-) + an oxidized electron acceptor  (intracellular)
   Genes: cgR_0443 or cgR_0444 or cgR_0445 or MetaCyc_GJBE_465_MONOMER

8. MNXR62680_i, EC 1.3.99.-
   AH2 + (2E)-3-[(3aS,4S,5R,7aS)-5-hydroxy-7a-methyl-1-oxo-octahydro-1H-inden-4-yl]prop-2-enoyl-CoA <-> 5-hydroxy-3-[(3aS,4S,5R,7aS)-7a-methyl-1,5-dioxo-octahydro-1H-inden-4-yl]propanoyl-CoA + an oxidized electron acceptor  (intracellular)

9. MNXR22342_i, EC 1.1.1.145
   H(+) + NADPH + 3-[(3aS,4S,7aS)-7a-methyl-1,5-dioxo-octahydro-1H-inden-4-yl]propanoyl-CoA <-> 5-hydroxy-3-[(3aS,4S,5R,7aS)-7a-methyl-1,5-dioxo-octahydro-1H-inden-4-yl]propanoyl-CoA + NADP(+)  (intracellular)

10. MNXR62989_i, EC 1.1.1.100
   H(+) + NADPH + 3-oxo-docosapentaenoyl-CoA <-> NADP(+) + 3-hydroxy-docosapentaenoyl-CoA  (intracellular)
   Genes: MetaCyc_GJBE_3093_MONOMER or MetaCyc_GJBE_871_MONOMER

11. MNXR23861_i, EC 1.1.1.100
   H(+) + NADPH + an acetoacetyl-[acp] <-> NADP(+) + a (R)-3-hydroxybutanoyl-[acp]  (intracellular)
   Genes: MetaCyc_GJBE_3093_MONOMER or MetaCyc_GJBE_871_MONOMER

12. MNXR20006_i, EC 4.2.1.59
   H2O + a crotonyl-[acp] <-> a (R)-3-hydroxybutanoyl-[acp]  (intracellular)

13. MNXR62733_i, EC 1.1.1.100
   H(+) + NADPH + 3-oxo-eicosatrienoyl-CoA <-> NADP(+) + 3-hydroxy-eicosatrienoyl-CoA  (intracellular)
   Genes: MetaCyc_GJBE_3093_MONOMER or MetaCyc_GJBE_871_MONOMER

14. MNXR64086_i, EC 1.1.1.100
   H(+) + a cis-delta17-3-oxo-C36:1-[acp] + NADPH <-> a cis-delta17-3-hydroxyC36:1-[acp] + NADP(+)  (intracellular)
   Genes: MetaCyc_GJBE_3093_MONOMER or MetaCyc_GJBE_871_MONOMER

15. MNXR23864_i, EC 1.1.1.100
   H(+) + NADPH + a 3-oxo-hexanoyl-[acp] <-> an (R)-3-hydroxyhexanoyl-[acp] + NADP(+)  (intracellular)
   Genes: MetaCyc_GJBE_3093_MONOMER or MetaCyc_GJBE_871_MONOMER

16. MNXR23865_i, EC 4.2.1.59
   H2O + a trans hex-2-enoyl-[acp] <-> an (R)-3-hydroxyhexanoyl-[acp]  (intracellular)

17. MNXR5632_i, EC 1.1.1.-, 1.1.1.42
   H(+) + oxalatosuccinate(3-) + NADPH <-> D-threo-isocitrate(3-) + NADP(+)  (intracellular)

18. MNXR444_i, EC 4.2.1.3
   H2O + cis-aconitate(3-) <-> D-threo-isocitrate(3-)  (intracellular)
   Genes: MetaCyc_GJBE_1672_MONOMER

19. RXN-14047
   citrate <-> D-threo-isocitrate(3-)  (intracellular)
   Genes: MetaCyc_GJBE_1672_MONOMER

20. MNXR3069_i, EC 1.1.1.42
   D-threo-isocitrate(3-) + NADP(+) <-> CO(2) + 2-oxoglutarate + NADPH  (intracellular)
   Genes: MetaCyc_GJBE_817_MONOMER

21. 2-Oxoglutarate dehydrogenase complex, EC 1.2.1.52, 1.2.4.2, 1.8.1.4, 2.3.1.61
   CoA + 2-oxoglutarate + NAD(+) <-> NADH(2-) + CO(2) + succinyl-CoA(5-)  (intracellular)
   Genes: cgR_0439 or cgR_0808 or cgR_1213 or cgR_2087

22. pyruvate:NAD+ 2-oxidoreductase (CoA-acetylating), EC 1.2.1.-, 1.2.1.51, 1.2.4.1, 1.8.1.4, 2.3.1.12
   CoA + pyruvate + NAD(+) <-> NADH(2-) + CO(2) + acetyl-CoA(4-)  (intracellular)
   Genes: cgR_0439 or cgR_0808 or cgR_2120 or MetaCyc_GJBE_2210_MONOMER or MetaCyc_GJBE_2635_MONOMER

23. Acetyl-CoA:carbon-dioxide ligase (ADP-forming), EC 6.4.1.2
   acetyl-CoA(4-) + Carboxybiotin-carboxyl-carrier protein <-> malonyl-CoA(5-) + Holo-[carboxylase]  (intracellular)
   Genes: cgR_0945 or cgR_0820

24. biotin-carboxyl-carrier-protein:carbon-dioxide ligase (ADP-forming), EC 6.3.4.14
   ATP + bicarbonate + Holo-[carboxylase] <-> Carboxybiotin-carboxyl-carrier protein + ADP + phosphate  (intracellular)
   Genes: cgR_0820 or cgR_0945

25. MNXR63000_i
   H(+) + CoA + H2O + N-acetylglutaminylglutamine <-> acetyl-CoA(4-) + 2 L-glutamine zwitterion  (intracellular)

26. MNXR22346_i, EC 3.1.2.-
   H2O + 3-[(3aS,4S,5R,7aS)-5-hydroxy-7a-methyl-1-oxo-octahydro-1H-inden-4-yl]-3-oxopropanoyl-CoA <-> H(+) + 3-[(3aS,4S,5R,7aS)-5-hydroxy-7a-methyl-1-oxo-octahydro-1H-indene-4-carboxylate + acetyl-CoA(4-)  (intracellular)

27. MNXR61995_i, EC 2.3.1.16
   CoA + 3-oxo-fatty acyl-CoA(4-) <-> acetyl-CoA(4-) + a 2,3,4-saturated fatty acyl CoA  (intracellular)
   Genes: MetaCyc_GJBE_685_MONOMER

28. MNXR61857_i, EC 1.3.8.-
   an oxidized electron-transfer flavoprotein + a 2,3,4-saturated fatty acyl CoA <-> a reduced electron-transfer flavoprotein + a trans-2-enoyl-CoA  (intracellular)

29. MNXR20180_i, EC 1.3.8.1
   crotonoyl-CoA(4-) + a reduced electron-transfer flavoprotein <-> an oxidized electron-transfer flavoprotein + butanoyl-CoA  (intracellular)

30. MNXR36760_i, EC 1.3.8.5
   an oxidized electron-transfer flavoprotein + 2-methylbutanoyl-CoA <-> a reduced electron-transfer flavoprotein + 2-methylbut-2-enoyl-CoA  (intracellular)

31. MNXR64201_i, EC 4.2.1.17
   H2O + 2-methylbut-2-enoyl-CoA <-> 2-methyl-3-hydroxybutyryl-CoA  (intracellular)
   Genes: MetaCyc_GJBE_689_MONOMER or MetaCyc_GJBE_1063_MONOMER

32. MNXR61443_i, EC 1.1.1.178
   H(+) + NADH(2-) + 2-methylacetoacetyl-CoA(4-) <-> 2-methyl-3-hydroxybutyryl-CoA + NAD(+)  (intracellular)
   Genes: MetaCyc_GJBE_2170_MONOMER

33. 2-Propyn-1-al:NAD+ oxidoreductase, EC 1.2.1.3
   H2O + prop-2-ynal + NAD(+) <-> 2 H(+) + NADH(2-) + propynoate  (intracellular)
   Genes: cgR_0018 or cgR_2330 or cgR_2572 or cgR_2686 or cgR_2826

34. RXN-13158.c, EC 1.1.1.85
   NAD(+) + (2R,3S)-3-isopropylmalate(2-) <-> NADH(2-) + CO(2) + 4-methyl-2-oxopentanoate  (intracellular)
   Genes: cgR_1364 or MetaCyc_GJBE_1416_MONOMER

35. 2-oxoglutarate:[dihydrolipoyllysine-residue succinyltransferase]-lipoyllysine 2-oxidoreductase (decarboxylating, acceptor-succinylating), EC 1.2.4.2
   2 H(+) + 2-oxoglutarate + Enzyme N6-(lipoyl)lysine <-> CO(2) + [Dihydrolipoyllysine-residue succinyltransferase] S-succinyldihydrolipoyllysine  (intracellular)
   Genes: cgR_0439 or cgR_0808 or cgR_1213 or cgR_2087

36. 2-Oxoglutarate carboxy-lyase, EC 4.1.1.71
   H(+) + 2-oxoglutarate <-> CO(2) + 4-oxobutanoate  (intracellular)
   Genes: MetaCyc_GJBE_594_MONOMER

37. MNXR37885_i, EC 2.3.1.41
   CO(2) + a 3-oxo-palmitoyl-[acp] + holo-[acyl-carrier protein] <-> a myristoyl-[acp] + a malonyl-[acp]  (intracellular)

38. MNXR23953_i, EC 1.3.1.9
   H(+) + NADH(2-) + a trans tetradec-2-enoyl-[acp] <-> a myristoyl-[acp] + NAD(+)  (intracellular)

39. L-Histidinol:NAD+ oxidoreductase, EC 1.1.1.23
   3 H(+) + 2 NADH(2-) + L-histidine zwitterion <-> L-histidinol(1+) + H2O + 2 NAD(+)  (intracellular)
   Genes: cgR_1986 or MetaCyc_GJBE_125_MONOMER or MetaCyc_GJBE_2070_MONOMER

40. MNXR23954_i, EC 1.3.1.9
   H(+) + NADH(2-) + a trans hexadecenoyl-[acp] <-> a palmitoyl-[acp] + NAD(+)  (intracellular)

41. MNXR37887_i, EC 3.1.2.14
   H2O + a palmitoyl-[acp] <-> H(+) + palmitate + holo-[acyl-carrier protein]  (intracellular)

42. MNXR37884_i, EC 2.3.1.41
   CO(2) + a 3-oxo-myristoyl-[acp] + holo-[acyl-carrier protein] <-> a dodecanoyl-[acp] + a malonyl-[acp]  (intracellular)

43. MNXR37883_i, EC 2.3.1.41
   CO(2) + a 3-oxo-dodecanoyl-[acp] + holo-[acyl-carrier protein] <-> a decanoyl-[acp] + a malonyl-[acp]  (intracellular)

44. MNXR23951_i, EC 1.3.1.9
   H(+) + NADH(2-) + a trans-Δ2-decenoyl-[acp] <-> a decanoyl-[acp] + NAD(+)  (intracellular)

45. MNXR23952_i, EC 1.3.1.9
   H(+) + NADH(2-) + a trans dodec-2-enoyl-[acp] <-> a dodecanoyl-[acp] + NAD(+)  (intracellular)

46. MNXR23950_i, EC 1.3.1.9
   H(+) + NADH(2-) + a trans oct-2-enoyl-[acp] <-> an octanoyl-[acp] + NAD(+)  (intracellular)

47. MNXR37882_i, EC 2.3.1.41
   CO(2) + a 3-oxo-decanoyl-[acp] + holo-[acyl-carrier protein] <-> an octanoyl-[acp] + a malonyl-[acp]  (intracellular)

48. MNXR63989_i, EC 2.3.1.181
   an octanoyl-[acp] + lipoylprotein <-> a [lipoyl-carrier protein] N6-octanoyl-L-lysine + holo-[acyl-carrier protein]  (intracellular)
   Genes: MetaCyc_GJBE_2175_MONOMER

49. MNXR63990_i, EC 2.8.1.8
   2 5'-deoxyadenosine + 2 L-methionine zwitterion + a [lipoyl-carrier protein] N6-lipoyl-L-lysine <-> 2 S-adenosyl-L-methionine + a [lipoyl-carrier protein] N6-octanoyl-L-lysine + 2 hydrogen sulfide  (intracellular)
   Genes: MetaCyc_GJBE_2176_MONOMER

50. MNXR63877_i
   ATP + octanoate + lipoylprotein <-> diphosphate(3-) + AMP + a [lipoyl-carrier protein] N6-octanoyl-L-lysine  (intracellular)

51. diphosphate phosphohydrolase, EC 3.6.1.1
   H(+) + 2 phosphate <-> diphosphate(3-) + H2O  (intracellular)
   Genes: MetaCyc_GJBE_2726_MONOMER

52. RXN66-483
   a 2-methyl branched 2,3,4-saturated fatty acid: + CoA + ATP <-> a 2-methyl branched 2,3,4-saturated fatty acyl-CoA: + diphosphate(3-) + AMP  (intracellular)
   Genes: MetaCyc_GJBE_1326_MONOMER or MetaCyc_GJBE_2892_MONOMER or MetaCyc_GJBE_492_MONOMER

53. MNXR2015_i, EC 6.2.1.3
   diphosphate(3-) + AMP + linoleoyl-CoA(4-) <-> CoA + linoleate + ATP  (intracellular)
   Genes: MetaCyc_GJBE_1326_MONOMER or MetaCyc_GJBE_2892_MONOMER or MetaCyc_GJBE_492_MONOMER

54. MNXR64141_i, EC 6.2.1.-
   diphosphate(3-) + AMP + a 3-methyl-branched 2,3,4-saturated fatty acyl-CoA <-> CoA + ATP + a 3-methyl-branched 2,3,4-saturated fatty acid  (intracellular)
   Genes: MetaCyc_GJBE_1326_MONOMER or MetaCyc_GJBE_2892_MONOMER or MetaCyc_GJBE_492_MONOMER

55. MNXR22988_i, EC 6.2.1.3
   diphosphate(3-) + AMP + acyl-CoA <-> CoA + ATP + oleate  (intracellular)
   Genes: MetaCyc_GJBE_1326_MONOMER or MetaCyc_GJBE_2892_MONOMER or MetaCyc_GJBE_492_MONOMER

56. MNXR2010_i, EC 6.2.1.3
   diphosphate(3-) + AMP + oleoyl-CoA(4-) <-> CoA + ATP + oleate  (intracellular)
   Genes: MetaCyc_GJBE_1326_MONOMER or MetaCyc_GJBE_2892_MONOMER or MetaCyc_GJBE_492_MONOMER

57. MNXR22341_i, EC 6.2.1.3
   diphosphate(3-) + AMP + 3-[(3aS,4S,7aS)-7a-methyl-1,5-dioxo-octahydro-1H-inden-4-yl]propanoyl-CoA <-> CoA + ATP + 9,17-dioxo-1,2,3,4,10,19-hexanorandrostan-5-oate  (intracellular)
   Genes: MetaCyc_GJBE_1326_MONOMER or MetaCyc_GJBE_2892_MONOMER or MetaCyc_GJBE_492_MONOMER

58. MNXR55347_i, EC 6.2.1.3
   diphosphate(3-) + AMP + α-linolenoyl-CoA <-> CoA + ATP + alpha-linolenate  (intracellular)
   Genes: MetaCyc_GJBE_1326_MONOMER or MetaCyc_GJBE_2892_MONOMER or MetaCyc_GJBE_492_MONOMER

59. MNXR61858_i, EC 6.2.1.3
   diphosphate(3-) + AMP + a 2,3,4-saturated fatty acyl CoA <-> CoA + ATP + a 2,3,4-saturated fatty acid  (intracellular)
   Genes: MetaCyc_GJBE_1326_MONOMER or MetaCyc_GJBE_2892_MONOMER or MetaCyc_GJBE_492_MONOMER

60. MNXR64144_i, EC 1.2.1.-
   H2O + fatty aldehyde + NAD(+) <-> 2 H(+) + NADH(2-) + a 2,3,4-saturated fatty acid  (intracellular)

61. MNXR23949_i, EC 1.3.1.9
   H(+) + NADH(2-) + a trans hex-2-enoyl-[acp] <-> a hexanoyl-[acp] + NAD(+)  (intracellular)

62. MNXR37881_i, EC 2.3.1.41
   CO(2) + a 3-oxo-octanoyl-[acp] + holo-[acyl-carrier protein] <-> a malonyl-[acp] + a hexanoyl-[acp]  (intracellular)

63. MNXR37880_i, EC 2.3.1.41
   CO(2) + a 3-oxo-hexanoyl-[acp] + holo-[acyl-carrier protein] <-> a butyryl-[acp] + a malonyl-[acp]  (intracellular)

64. MNXR23948_i, EC 1.3.1.9
   H(+) + NADH(2-) + a crotonyl-[acp] <-> a butyryl-[acp] + NAD(+)  (intracellular)

65. RXN-13872
   NAD(+) <-> cyclic ADP-ribose: C15H20N5O13P2 + nicotinamide  (intracellular)

66. RXN-13873
   cyclic ADP-ribose: C15H20N5O13P2 + H2O <-> ADP-D-ribose + H(+)  (intracellular)

67. MNXR20330_i, EC 1.3.1.9
   H(+) + NADH(2-) + a trans-2-enoyl-[acyl-carrier protein] <-> a 2,3,4-saturated fatty acyl-[acp] + NAD(+)  (intracellular)

68. MNXR36837_i, EC 2.3.1.41
   CO(2) + a 3-oxoacyl-[acp] + holo-[acyl-carrier protein] <-> a 2,3,4-saturated fatty acyl-[acp] + a malonyl-[acp]  (intracellular)

69. MNXR20331_i, EC 1.3.1.10
   H(+) + a trans-2-enoyl-[acyl-carrier protein] + NADPH <-> NADP(+) + a 2,3,4-saturated fatty acyl-[acp]  (intracellular)

70. MNXR20969_i, EC 1.1.1.100
   H(+) + a 3-oxo-cis-Δ9-hexadecenoyl-[acp] + NADPH <-> a 3R-hydroxy cis Δ9-hexadecenoyl-[acp] + NADP(+)  (intracellular)
   Genes: MetaCyc_GJBE_3093_MONOMER or MetaCyc_GJBE_871_MONOMER

71. MNXR20970_i, EC 4.2.1.59
   a 3R-hydroxy cis Δ9-hexadecenoyl-[acp] <-> a trans-Δ3-cis-Δ9-hexadecenoyl-[acp] + H2O  (intracellular)

72. MNXR20971_i, EC 1.3.1.10
   H(+) + a trans-Δ3-cis-Δ9-hexadecenoyl-[acp] + NADPH <-> NADP(+) + a palmitoleoyl-[acp]  (intracellular)

73. MNXR36778_i, EC 2.3.1.179
   a 3-oxo-cis-vaccenoyl-[acp] + CO(2) + holo-[acyl-carrier protein] <-> a palmitoleoyl-[acp] + a malonyl-[acp]  (intracellular)

74. MNXR37888_i, EC 3.1.2.14
   H2O + a palmitoleoyl-[acp] <-> H(+) + holo-[acyl-carrier protein] + palmitoleate  (intracellular)

75. MNXR37931_i
   a cis-Δ3-decenoyl-[acp] + a malonyl-[acp] <-> a 3-oxo-cis-Δ5-dodecenoyl-[acp] + CO(2) + holo-[acyl-carrier protein]  (intracellular)

76. MNXR24130_i, EC 1.1.1.100
   H(+) + a 3-oxo-cis-Δ5-dodecenoyl-[acp] + NADPH <-> a 3R-hydroxy cis Δ5-dodecenoyl-[acp] + NADP(+)  (intracellular)
   Genes: MetaCyc_GJBE_3093_MONOMER or MetaCyc_GJBE_871_MONOMER

77. MNXR24131_i, EC 4.2.1.59
   a trans-Δ3-cis-Δ5-dodecenoyl-[acp] + H2O <-> a 3R-hydroxy cis Δ5-dodecenoyl-[acp]  (intracellular)

78. MNXR62742_i, EC 1.1.1.100
   H(+) + NADPH + a 3-oxo-docosapentaenoyl [acp] <-> NADP(+) + 3R-hydroxy-docosapentaenoyl [acp]  (intracellular)
   Genes: MetaCyc_GJBE_3093_MONOMER or MetaCyc_GJBE_871_MONOMER

79. MNXR64056_i, EC 1.1.1.100
   H(+) + a cis,cis-delta7,25-3-oxo-C44:2-[acp] + NADPH <-> a cis,cis-delta7,25-3-hydroxyC44:2-[acp] + NADP(+)  (intracellular)
   Genes: MetaCyc_GJBE_3093_MONOMER or MetaCyc_GJBE_871_MONOMER

80. MNXR64080_i, EC 1.1.1.100
   H(+) + a cis-delta5-3-oxo-C24:1-[acp] + NADPH <-> a cis-delta5-3-hydroxyC24:1-[acp] + NADP(+)  (intracellular)
   Genes: MetaCyc_GJBE_3093_MONOMER or MetaCyc_GJBE_871_MONOMER

81. MNXR23932_i, EC 1.1.1.100
   H(+) + a 3-oxo-stearoyl-[acp] + NADPH <-> a (R)-3-hydroxystearoyl-[acp] + NADP(+)  (intracellular)
   Genes: MetaCyc_GJBE_3093_MONOMER or MetaCyc_GJBE_871_MONOMER

82. MNXR24132_i, EC 1.3.1.10
   H(+) + a trans-Δ3-cis-Δ5-dodecenoyl-[acp] + NADPH <-> a cis-Δ5-dodecenoyl-[acp] + NADP(+)  (intracellular)

83. MNXR37315_i, EC 2.3.1.41
   a 3-oxo-cis-Δ7-tetradecenoyl-[acp] + CO(2) + holo-[acyl-carrier protein] <-> a cis-Δ5-dodecenoyl-[acp] + a malonyl-[acp]  (intracellular)

84. MNXR37316_i, EC 2.3.1.41
   a 3-oxo-cis-Δ9-hexadecenoyl-[acp] + CO(2) + holo-[acyl-carrier protein] <-> a cis-Δ7-tetradecenoyl-[acp] + a malonyl-[acp]  (intracellular)

85. MNXR20967_i, EC 1.3.1.10
   H(+) + a trans-Δ3-cis-Δ7-tetradecenoyl-[acp] + NADPH <-> a cis-Δ7-tetradecenoyl-[acp] + NADP(+)  (intracellular)

86. MNXR64017_i, EC 1.1.1.100
   H(+) + a cis,cis-delta15,33-3-oxo-C52:2-[acp] + NADPH <-> a cis,cis-delta15,33-3-hydroxy C52:2-[acp] + NADP(+)  (intracellular)
   Genes: MetaCyc_GJBE_3093_MONOMER or MetaCyc_GJBE_871_MONOMER

87. MNXR64024_i, EC 1.1.1.100
   H(+) + a cis,cis-delta5,23-3-oxo-C42:2-[acp] + NADPH <-> a cis,cis-delta5,23-3-hydroxyC42:2-[acp] + NADP(+)  (intracellular)
   Genes: MetaCyc_GJBE_3093_MONOMER or MetaCyc_GJBE_871_MONOMER

88. MNXR37828_i, EC 1.14.13.-
   3 H(+) + NADP(+) + divinyl protochlorophyllide a <-> NADPH + 131-oxo-magnesium-protoporphyrin IX 13-monomethyl ester  (intracellular)

89. MNXR37827_i, EC 1.14.13.-
   3 H(+) + NADP(+) + 131-oxo-magnesium-protoporphyrin IX 13-monomethyl ester <-> NADPH + 131-hydroxy-magnesium-protoporphyrin IX 13-monomethyl ester  (intracellular)

90. MNXR52397_i, EC 1.14.13.-
   H2O + NADPH + magnesium-protoporphyrin IX 13-monomethyl ester <-> 3 H(+) + NADP(+) + 131-hydroxy-magnesium-protoporphyrin IX 13-monomethyl ester  (intracellular)

91. MNXR23894_i
   H(+) + a cis-vaccen-2-enoyl-[acp] + NADPH <-> a cis-vaccenoyl-[acp] + NADP(+)  (intracellular)

92. MNXR37890_i, EC 3.1.2.14
   H(+) + cis-vaccenate + holo-[acyl-carrier protein] <-> a cis-vaccenoyl-[acp] + H2O  (intracellular)

93. MNXR62701_i
   H(+) + NADPH + selenodiglutathione(2-) <-> H(+) + NADP(+) + glutathione + glutathioselenol(1-)  (intracellular)

94. MNXR62703_i
   H(+) + NADPH + glutathioselenol(1-) <-> NADP(+) + glutathione + hydrogen selenide  (intracellular)

95. MNXR62674_i, EC 1.8.4.9
   3 H(+) + selenous acid + AMP + glutathione disulfide(2-) <-> 2 H(+) + adenosine 5'-phosphoselenate + 2 glutathione  (intracellular)

96. MNXR20655_i, EC 1.8.4.-
   2 glutathione + an oxidized glutaredoxin <-> glutathione disulfide(2-) + a reduced glutaredoxin  (intracellular)

97. RXN-14014
   (S)-2,3,4,5-tetrahydrodipicolinate(2-) + NADP(+) + H2O <-> (4S)-4-hydroxy-2,3,4,5-tetrahydro-(2S)-dipicolinate + NADPH + H(+)  (intracellular)
   Genes: MetaCyc_GJBE_1882_MONOMER

98. MNXR3146_i, EC 1.1.1.86
   H(+) + (S)-2-hydroxy-2-ethyl-3-oxobutanoate + NADPH <-> (2R,3R)-2,3-dihydroxy-3-methylpentanoate + NADP(+)  (intracellular)
   Genes: MetaCyc_GJBE_1401_MONOMER

99. RXN-14023
   glycolaldehyde + H(+) + NADPH <-> ethylene glycol + NADP(+)  (intracellular)
   Genes: MetaCyc_GJBE_689_MONOMER

100. MNXR62516_i, EC 1.2.1.-
   H(+) + H(+) + apo-4'-lycopenoate + NADPH <-> apo-4'-lycopenal + H2O + NADP(+)  (intracellular)
   Genes: MetaCyc_GJBE_689_MONOMER

101. aldehyde:NADP+ oxidoreductase, EC 1.2.1.4, 1.2.1.5
   H2O + aldehyde + NADP(+) <-> 2 H(+) + NADPH + fatty acid anion  (intracellular)
   Genes: MetaCyc_GJBE_689_MONOMER

102. Acyl phosphate phosphohydrolase, EC 3.6.1.7
   H(+) + fatty acid anion + phosphate <-> acyl monophosphate + H2O  (intracellular)
   Genes: MetaCyc_GJBE_2036_MONOMER

103. MNXR24442_i, EC 1.1.1.100
   NADPH + a 3-oxo-behenoyl-[acp] <-> NADP(+) + a (R)-3-hydroxybehenoyl-[acp]  (intracellular)
   Genes: MetaCyc_GJBE_3093_MONOMER or MetaCyc_GJBE_871_MONOMER

104. MNXR19616_i, EC 1.1.1.100
   H(+) + NADPH + a 3-oxoacyl-[acp] <-> NADP(+) + a (3R)-3-hydroxyacyl-[acyl-carrier protein]  (intracellular)
   Genes: MetaCyc_GJBE_3093_MONOMER or MetaCyc_GJBE_871_MONOMER

105. MNXR19611_i, EC 4.2.1.59
   H2O + a trans-2-enoyl-[acyl-carrier protein] <-> a (3R)-3-hydroxyacyl-[acyl-carrier protein]  (intracellular)

106. MNXR21510_i, EC 1.1.1.100
   H(+) + a 3-oxo-pimelyl-[acp] methyl ester + NADPH <-> a 3R-hydroxypimelyl-[acp] methyl ester + NADP(+)  (intracellular)
   Genes: MetaCyc_GJBE_3093_MONOMER

107. MNXR64040_i, EC 1.1.1.100
   H(+) + a cis,cis-delta7,19-3-oxo-C38:2-[acp] + NADPH <-> a cis,cis-delta7,19-3-hydroxyC38:2-[acp] + NADP(+)  (intracellular)
   Genes: MetaCyc_GJBE_3093_MONOMER or MetaCyc_GJBE_871_MONOMER

108. MNXR64074_i, EC 1.1.1.100
   H(+) + a cis,cis-delta21,39-3-oxo-C58:2-[acp] + NADPH <-> a cis,cis-delta21,39-3-hydroxyC58:2-[acp] + NADP(+)  (intracellular)
   Genes: MetaCyc_GJBE_3093_MONOMER or MetaCyc_GJBE_871_MONOMER

109. MNXR64085_i, EC 1.1.1.100
   H(+) + a cis,cis-delta11,29-3-oxo-C48:2-[acp] + NADPH <-> a cis,cis-delta11,29-3-hydroxy C48:2-[acp] + NADP(+)  (intracellular)
   Genes: MetaCyc_GJBE_3093_MONOMER or MetaCyc_GJBE_871_MONOMER

110. MNXR64091_i, EC 1.1.1.100
   H(+) + a cis,cis-delta19,31-3-oxo-C50:2-[acp] + NADPH <-> a cis,cis-delta19,31-3-hydroxyC50:2-[acp] + NADP(+)  (intracellular)
   Genes: MetaCyc_GJBE_3093_MONOMER or MetaCyc_GJBE_871_MONOMER

111. MNXR20965_i, EC 1.1.1.100
   H(+) + a 3-oxo-cis-Δ7-tetradecenoyl-[acp] + NADPH <-> a 3R-hydroxy cis Δ7-tetradecenoyl-[acp] + NADP(+)  (intracellular)
   Genes: MetaCyc_GJBE_3093_MONOMER or MetaCyc_GJBE_871_MONOMER

112. MNXR20966_i, EC 4.2.1.59
   a 3R-hydroxy cis Δ7-tetradecenoyl-[acp] <-> a trans-Δ3-cis-Δ7-tetradecenoyl-[acp] + H2O  (intracellular)

113. MNXR23892_i, EC 1.1.1.100
   H(+) + a 3-oxo-cis-vaccenoyl-[acp] + NADPH <-> a (R)-3-hydroxy-cis-vaccenoyl-[acp] + NADP(+)  (intracellular)
   Genes: MetaCyc_GJBE_3093_MONOMER

114. MNXR23893_i, EC 4.2.1.59
   a (R)-3-hydroxy-cis-vaccenoyl-[acp] <-> a cis-vaccen-2-enoyl-[acp] + H2O  (intracellular)

115. MNXR64031_i, EC 1.1.1.100
   H(+) + a cis,cis-delta13,25-3-oxo-C44:2-[acp] + NADPH <-> a cis,cis-delta13,25-3-hydroxyC44:2-[acp] + NADP(+)  (intracellular)
   Genes: MetaCyc_GJBE_3093_MONOMER or MetaCyc_GJBE_871_MONOMER

116. MNXR64012_i, EC 1.1.1.100
   H(+) + a cis-delta19-3-oxo-C38:1-[acp] + NADPH <-> a cis-delta19-3-hydroxyC38:1-[acp] + NADP(+)  (intracellular)
   Genes: MetaCyc_GJBE_3093_MONOMER

117. MNXR64043_i, EC 1.1.1.100
   H(+) + a cis-delta21-3-oxo-C40:1-[acp] + NADPH <-> a cis-delta21-3-hydroxyC40:1-[acp] + NADP(+)  (intracellular)
   Genes: MetaCyc_GJBE_3093_MONOMER

118. MNXR23882_i, EC 1.1.1.100
   H(+) + NADPH + a 3-oxo-palmitoyl-[acp] <-> an (R)-3-hydroxypalmitoyl-[acp] + NADP(+)  (intracellular)
   Genes: MetaCyc_GJBE_3093_MONOMER

119. MNXR20008_i, EC 4.2.1.59
   H2O + a trans hexadecenoyl-[acp] <-> an (R)-3-hydroxypalmitoyl-[acp]  (intracellular)

120. MNXR64021_i, EC 1.1.1.100
   H(+) + a cis-delta11-3-oxo-C30:1-[acp] + NADPH <-> a cis-delta11-3-hydroxyC30:1-[acp] + NADP(+)  (intracellular)
   Genes: MetaCyc_GJBE_3093_MONOMER

121. MNXR64035_i, EC 1.1.1.100
   H(+) + a cis-delta9-3-oxo-C28:1-[acp] + NADPH <-> a cis-delta9-3-hydroxyC28:1-[acp] + NADP(+)  (intracellular)
   Genes: MetaCyc_GJBE_3093_MONOMER

122. MNXR64079_i, EC 1.1.1.100
   H(+) + a cis,cis-delta17,29-3-oxo-C48:2-[acp] + NADPH <-> a cis,cis-delta17,29-3-hydroxyC48:2-[acp] + NADP(+)  (intracellular)
   Genes: MetaCyc_GJBE_3093_MONOMER or MetaCyc_GJBE_871_MONOMER

123. MNXR21506_i, EC 1.1.1.100
   H(+) + a 3-oxo-glutaryl-[acp] methyl ester + NADPH <-> a 3R-hydroxyglutaryl-[acp] methyl ester + NADP(+)  (intracellular)
   Genes: MetaCyc_GJBE_3093_MONOMER

124. MNXR23888_i, EC 1.1.1.100
   H(+) + a 3-oxo-petroslinoyl-[acp] + NADPH <-> a (R)-3-hydroxypetroselinoyl-[acp] + NADP(+)  (intracellular)
   Genes: MetaCyc_GJBE_3093_MONOMER

125. MNXR63284_i, EC 1.1.1.36
   H(+) + NADPH + acetoacetyl-CoA <-> (R)-3-hydroxybutanoyl-CoA(4-) + NADP(+)  (intracellular)

126. MNXR64039_i, EC 1.1.1.100
   H(+) + a cis-delta13-3-oxo-C32:1-[acp] + NADPH <-> a cis-delta13-3-hydroxyC32:1-[acp] + NADP(+)  (intracellular)
   Genes: MetaCyc_GJBE_3093_MONOMER

127. MNXR64051_i, EC 1.1.1.100
   H(+) + a cis-delta15-3-oxo-C34:1-[acp] + NADPH <-> a cis-delta15-3-hydroxyC34:1-[acp] + NADP(+)  (intracellular)
   Genes: MetaCyc_GJBE_3093_MONOMER

128. MNXR64059_i, EC 1.1.1.100
   H(+) + a cis,cis-delta19,37-3-oxo-C56:2-[acp] + NADPH <-> a cis,cis-delta19,37-3-hydroxy-C56:2-[acp] + NADP(+)  (intracellular)
   Genes: MetaCyc_GJBE_3093_MONOMER or MetaCyc_GJBE_871_MONOMER

129. MNXR64065_i, EC 1.1.1.100
   H(+) + a cis,cis-delta15,27-3-oxo-C46:2-[acp] + NADPH <-> a cis,cis-delta15,27-3-hydroxyC46:2-[acp] + NADP(+)  (intracellular)
   Genes: MetaCyc_GJBE_3093_MONOMER or MetaCyc_GJBE_871_MONOMER

130. MNXR64073_i, EC 1.1.1.100
   H(+) + a cis,cis-delta9,27-3-oxo-C46:2-[acp] + NADPH <-> a cis,cis-delta9,27-3-hydroxyC46:2-[acp] + NADP(+)  (intracellular)
   Genes: MetaCyc_GJBE_3093_MONOMER or MetaCyc_GJBE_871_MONOMER

131. MNXR64052_i, EC 1.1.1.100
   H(+) + a cis-delta7-3-oxo-C26:1-[acp] + NADPH <-> a cis-delta7-3-hydroxyC26:1-[acp] + NADP(+)  (intracellular)
   Genes: MetaCyc_GJBE_3093_MONOMER

132. MNXR23878_i, EC 1.1.1.100
   H(+) + NADPH + a 3-oxo-myristoyl-[acp] <-> NADP(+) + an (3R)-3-hydroxymyristoyl-[acp]  (intracellular)
   Genes: MetaCyc_GJBE_3093_MONOMER

133. MNXR23879_i, EC 4.2.1.59
   H2O + a trans tetradec-2-enoyl-[acp] <-> an (3R)-3-hydroxymyristoyl-[acp]  (intracellular)

134. MNXR64011_i, EC 1.1.1.100
   H(+) + a cis,cis-delta13,31-3-oxo-C50:2-[acp] + NADPH <-> a cis,cis-delta13,31-3-hydroxy C50:2-[acp] + NADP(+)  (intracellular)
   Genes: MetaCyc_GJBE_3093_MONOMER or MetaCyc_GJBE_871_MONOMER

135. MNXR23868_i, EC 1.1.1.100
   H(+) + NADPH + a 3-oxo-octanoyl-[acp] <-> a (R)-3-hydroxyoctanoyl-[acp] + NADP(+)  (intracellular)
   Genes: MetaCyc_GJBE_3093_MONOMER

136. MNXR20007_i, EC 4.2.1.59
   H2O + a trans oct-2-enoyl-[acp] <-> a (R)-3-hydroxyoctanoyl-[acp]  (intracellular)

137. MNXR64037_i, EC 1.1.1.100
   H(+) + a cis,cis-delta9,21-3-oxo-C40:2-[acp] + NADPH <-> a cis,cis-delta9,21-3-hydroxyC40:2-[acp] + NADP(+)  (intracellular)
   Genes: MetaCyc_GJBE_3093_MONOMER or MetaCyc_GJBE_871_MONOMER

138. MNXR23871_i, EC 1.1.1.100
   H(+) + NADPH + a 3-oxo-decanoyl-[acp] <-> NADP(+) + an (R)-3-hydroxydecanoyl-[acp]  (intracellular)
   Genes: MetaCyc_GJBE_3093_MONOMER

139. MNXR20342_i, EC 4.2.1.59
   H2O + a trans-Δ2-decenoyl-[acp] <-> an (R)-3-hydroxydecanoyl-[acp]  (intracellular)

140. MNXR64025_i, EC 1.1.1.100
   H(+) + a cis,cis-delta17,35-3-oxo-C54:2-[acp] + NADPH <-> a cis,cis-delta17,35-3-hydroxyC54:2-[acp] + NADP(+)  (intracellular)
   Genes: MetaCyc_GJBE_3093_MONOMER or MetaCyc_GJBE_871_MONOMER

141. MNXR64058_i, EC 1.1.1.100
   H(+) + a cis,cis-delta5,17-3-oxo-C36:2-[acp] + NADPH <-> a cis,cis-delta5,17-3-hydroxyC36:2[acp] + NADP(+)  (intracellular)
   Genes: MetaCyc_GJBE_3093_MONOMER or MetaCyc_GJBE_871_MONOMER